Nucleotide metabolism - Elizabethkingia anophelis NUHP1
KEGG pathway eao01232
Organism: Elizabethkingia anophelis NUHP1 (Prokaryotes > Bacteria > Bacteroidota > Elizabethkingia)
The steps and any description are KEGG's general ones. This genome's genes are matched to them by orthology.
Class: Pathway map

## Deoxyribonucleotide biosynthesis, ADP/GDP/CDP/UDP => dATP/dGTP/dCTP/dUTP (module M00053, complete in this genome)
Step 1: ADP => dADP. dADP + Thioredoxin disulfide + H2O <=> Thioredoxin + ADP (R02017, EC 1.17.4.1). Catalysed by ribonucleoside-diphosphate reductase alpha chain: BD94_3335; ribonucleoside-diphosphate reductase beta chain: BD94_3337, BD94_3525.
Step 2: dADP <=> dATP. ATP + dADP <=> ADP + dATP (R01137, EC 2.7.4.6). Catalysed by nucleoside-diphosphate kinase: BD94_2263.
Step 3: New starting compound: GDP => dGDP. dGDP + Thioredoxin disulfide + H2O <=> GDP + Thioredoxin (R02019, EC 1.17.4.1). Catalysed by ribonucleoside-diphosphate reductase alpha chain: BD94_3335; ribonucleoside-diphosphate reductase beta chain: BD94_3337, BD94_3525.
Step 4: dGDP <=> dGTP. ATP + dGDP <=> ADP + dGTP (R01857, EC 2.7.4.6). Catalysed by nucleoside-diphosphate kinase: BD94_2263.
Step 5: New starting compound: CDP => dCDP. dCDP + Thioredoxin disulfide + H2O <=> Thioredoxin + CDP (R02024, EC 1.17.4.1). Catalysed by ribonucleoside-diphosphate reductase alpha chain: BD94_3335; ribonucleoside-diphosphate reductase beta chain: BD94_3337, BD94_3525.
Step 6: dCDP <=> dCTP. ATP + dCDP <=> ADP + dCTP (R02326, EC 2.7.4.6). Catalysed by nucleoside-diphosphate kinase: BD94_2263.
Step 7: New starting compound: UDP <=> dUDP. dUDP + Thioredoxin disulfide + H2O <=> Thioredoxin + UDP (R02018, EC 1.17.4.1). Catalysed by ribonucleoside-diphosphate reductase alpha chain: BD94_3335; ribonucleoside-diphosphate reductase beta chain: BD94_3337, BD94_3525.
Step 8: dUDP <=> dUTP. ATP + dUDP <=> ADP + dUTP (R02331, EC 2.7.4.6). Catalysed by nucleoside-diphosphate kinase: BD94_2263.

## Guanine ribonucleotide biosynthesis, IMP => GDP,GTP (module M00050, complete in this genome)
Step 1: IMP => Xanthosine 5'-phosphate. IMP + NAD+ + H2O <=> Xanthosine 5'-phosphate + NADH + H+ (R01130, EC 1.1.1.205). Catalysed by IMP dehydrogenase: BD94_0253.
Step 2: Xanthosine 5'-phosphate => GMP. ATP + Xanthosine 5'-phosphate + Ammonia <=> AMP + Diphosphate + GMP (R01230, EC 6.3.5.2). Catalysed by GMP synthase (glutamine-hydrolysing): BD94_1993. Alternatively: ATP + Xanthosine 5'-phosphate + L-Glutamine + H2O <=> AMP + Diphosphate + GMP + L-Glutamate (R01231, EC 6.3.5.2). Catalysed by GMP synthase (glutamine-hydrolysing): BD94_1993.
Step 3: GMP <=> GDP. ATP + GMP <=> ADP + GDP (R00332, EC 2.7.4.8). Catalysed by guanylate kinase: BD94_0373.
Step 4: GDP <=> GTP. ATP + GDP <=> ADP + GTP (R00330, EC 2.7.4.6). Catalysed by nucleoside-diphosphate kinase: BD94_2263.

## Pyrimidine ribonucleotide biosynthesis, UMP => UDP/UTP,CDP/CTP (module M00052, complete in this genome)
Step 1: UMP <=> UDP. ATP + UMP <=> ADP + UDP (R00158, EC 2.7.4.22). Catalysed by uridylate kinase: BD94_0835.
Step 2: UDP <=> UTP. ATP + UDP <=> ADP + UTP (R00156, EC 2.7.4.6). Catalysed by nucleoside-diphosphate kinase: BD94_2263.
Step 3: UTP => CTP. ATP + UTP + Ammonia <=> ADP + Orthophosphate + CTP (R00571, EC 6.3.4.2). Catalysed by CTP synthase: BD94_0560. Alternatively: ATP + UTP + L-Glutamine + H2O <=> ADP + Orthophosphate + CTP + L-Glutamate (R00573, EC 6.3.4.2). Catalysed by CTP synthase: BD94_0560.
Step 4: CTP <=> CDP. ATP + CDP <=> ADP + CTP (R00570, EC 2.7.4.6). Catalysed by nucleoside-diphosphate kinase: BD94_2263.

## Adenine ribonucleotide biosynthesis, IMP => ADP,ATP (module M00049, complete in this genome)
Step 1: IMP => N6-(1,2-Dicarboxyethyl)-AMP. GTP + IMP + L-Aspartate <=> GDP + Orthophosphate + N6-(1,2-Dicarboxyethyl)-AMP (R01135, EC 6.3.4.4). Catalysed by adenylosuccinate synthase: BD94_1436.
Step 2: N6-(1,2-Dicarboxyethyl)-AMP => AMP. N6-(1,2-Dicarboxyethyl)-AMP <=> Fumarate + AMP (R01083, EC 4.3.2.2). Catalysed by adenylosuccinate lyase: BD94_1975.
Step 3: AMP <=> ADP. ATP + AMP <=> 2 ADP (R00127, EC 2.7.4.3). Catalysed by adenylate kinase: BD94_1426.
Step 4: ADP <=> ATP. ATP + NDP <=> ADP + Nucleoside triphosphate (R00331, EC 2.7.4.6). Catalysed by nucleoside-diphosphate kinase: BD94_2263.

## Pyrimidine deoxyribonucleotide biosynthesis, UDP => dTTP (module M00938, partly present)
Step 1: UDP <=> dUDP. Reaction R02018 (BD94_3335, BD94_3337, BD94_3525), as in step 7 of module M00053.
Step 2: dUDP <=> dUTP. Reaction R02331 (BD94_2263), as in step 8 of module M00053.
Step 3: dUTP => dUMP. dUTP + H2O <=> dUMP + Diphosphate (R02100, EC 3.6.1.23). Catalysed by dUTP diphosphatase: BD94_3472.
Step 4: dUMP => dTMP. dUMP + 5,10-Methylenetetrahydrofolate <=> Dihydrofolate + dTMP (R02101, EC 2.1.1.45). Catalysed by thymidylate synthase: BD94_0762.
Step 5: dTMP => dTDP. Reaction R02094. No gene is listed for this step.
Step 6: dTDP <=> dTTP. ATP + dTDP <=> ADP + dTTP (R02093, EC 2.7.4.6). Catalysed by nucleoside-diphosphate kinase: BD94_2263.

## Adenine ribonucleotide degradation, AMP => Urate (module M00958, partly present)
Step 1: AMP => IMP. Reaction R00181. No gene is listed for this step.
Step 2: IMP => Inosine. IMP + H2O <=> Inosine + Orthophosphate (R01126, EC 3.1.3.5). Catalysed by 5'-nucleotidase: BD94_0692; 5'/3'-nucleotidase: BD94_0010.
Step 3: From the substrate of step 1: AMP => Adenosine. AMP + H2O <=> Adenosine + Orthophosphate (R00183, EC 3.1.3.5). Catalysed by 5'-nucleotidase: BD94_0692; 5'/3'-nucleotidase: BD94_0010.
Step 4: Adenosine => Inosine. Adenosine + H2O <=> Inosine + Ammonia (R01560, EC 3.5.4.4). Catalysed by adenosine deaminase CECR1: BD94_1777.
Step 5: Inosine <=> Hypoxanthine. Inosine + Orthophosphate <=> Hypoxanthine + alpha-D-Ribose 1-phosphate (R01863, EC 2.4.2.1). Catalysed by purine-nucleoside phosphorylase: BD94_0690.
Step 6: Hypoxanthine => Xanthine. Reaction R01768 or R01769. No gene is listed for this step.
Step 7: Xanthine => Urate. Reaction R02103 or R02107. No gene is listed for this step.

## Guanine ribonucleotide degradation, GMP => Urate (module M00959, partly present)
Step 1: GMP => Guanosine. GMP + H2O <=> Guanosine + Orthophosphate (R01227, EC 3.1.3.5). Catalysed by 5'-nucleotidase: BD94_0692; 5'/3'-nucleotidase: BD94_0010.
Step 2: Guanosine <=> Guanine. Guanosine + Orthophosphate <=> Guanine + alpha-D-Ribose 1-phosphate (R02147, EC 2.4.2.1). Catalysed by purine-nucleoside phosphorylase: BD94_0690.
Step 3: Guanine => Xanthine. Reaction R01676. No gene is listed for this step.
Step 4: Xanthine => Urate. Reaction R02103 or R02107. No gene is listed for this step.

## Further reactions
- Adenine <=> AMP. AMP + Diphosphate <=> Adenine + 5-Phospho-alpha-D-ribose 1-diphosphate (R00190, EC 2.4.2.7). Catalysed by adenine phosphoribosyltransferase: BD94_0156.
- Hypoxanthine => IMP. IMP + Diphosphate <=> Hypoxanthine + 5-Phospho-alpha-D-ribose 1-diphosphate (R01132, EC 2.4.2.8). Catalysed by hypoxanthine phosphoribosyltransferase: BD94_1425.
- dGTP => Deoxyguanosine. dGTP + H2O <=> Deoxyguanosine + Triphosphate (R01856, EC 3.1.5.1). Catalysed by dGTPase: BD94_2587, BD94_4034.
- dGMP => Deoxyguanosine. dGMP + H2O <=> Deoxyguanosine + Orthophosphate (R01968, EC 3.1.3.5). Catalysed by 5'-nucleotidase: BD94_0692; 5'/3'-nucleotidase: BD94_0010.
- Deoxyguanosine <=> Guanine. Deoxyguanosine + Orthophosphate <=> Guanine + 2-Deoxy-D-ribose 1-phosphate (R01969, EC 2.4.2.1). Catalysed by purine-nucleoside phosphorylase: BD94_0690.
- Guanine => GMP. GMP + Diphosphate <=> Guanine + 5-Phospho-alpha-D-ribose 1-diphosphate (R01229, EC 2.4.2.8). Catalysed by hypoxanthine phosphoribosyltransferase: BD94_1425.
- dGMP <=> dGDP. ATP + dGMP <=> ADP + dGDP (R02090, EC 2.7.4.8). Catalysed by guanylate kinase: BD94_0373.
- Uracil => UMP. UMP + Diphosphate <=> Uracil + 5-Phospho-alpha-D-ribose 1-diphosphate (R00966, EC 2.4.2.9). Catalysed by uracil phosphoribosyltransferase: BD94_0715.
- UMP => Uridine. UMP + H2O <=> Uridine + Orthophosphate (R00963, EC 3.1.3.5). Catalysed by 5'-nucleotidase: BD94_0692; 5'/3'-nucleotidase: BD94_0010.
- Uridine => UMP. ATP + Uridine <=> ADP + UMP (R00964, EC 2.7.1.48). Catalysed by uridine kinase: BD94_2240.
- Uridine => UMP. GTP + Uridine <=> GDP + UMP (R00968, EC 2.7.1.48). Catalysed by uridine kinase: BD94_2240.
- Uridine <=> Uracil. Uridine + Orthophosphate <=> Uracil + alpha-D-Ribose 1-phosphate (R01876, EC 2.4.2.3). Catalysed by uridine phosphorylase: BD94_2388.
- CMP => Cytidine. CMP + H2O <=> Cytidine + Orthophosphate (R00511, EC 3.1.3.5). Catalysed by 5'-nucleotidase: BD94_0692; 5'/3'-nucleotidase: BD94_0010.
- Cytidine => CMP. ATP + Cytidine <=> ADP + CMP (R00513, EC 2.7.1.48). Catalysed by uridine kinase: BD94_2240.
- CMP <=> CDP. ATP + CMP <=> ADP + CDP (R00512, EC 2.7.4.25). Catalysed by CMP/dCMP kinase: BD94_0834.
- Cytidine => CMP. GTP + Cytidine <=> GDP + CMP (R00517, EC 2.7.1.48). Catalysed by uridine kinase: BD94_2240.
- Cytidine => Uridine. Cytidine + H2O <=> Uridine + Ammonia (R01878, EC 3.5.4.5). Catalysed by cytidine deaminase: BD94_2175, BD94_2827.
- dCMP => dUMP. dCMP + H2O <=> dUMP + Ammonia (R01663, EC 3.5.4.12). Catalysed by dCMP deaminase: BD94_3833.
- dUMP => Deoxyuridine. dUMP + H2O <=> Deoxyuridine + Orthophosphate (R02102, EC 3.1.3.5). Catalysed by 5'-nucleotidase: BD94_0692; 5'/3'-nucleotidase: BD94_0010.
- dCMP => Deoxycytidine. dCMP + H2O <=> Deoxycytidine + Orthophosphate (R01664, EC 3.1.3.5). Catalysed by 5'-nucleotidase: BD94_0692; 5'/3'-nucleotidase: BD94_0010.
- Deoxycytidine => dCMP. ATP + Deoxycytidine <=> ADP + dCMP (R01666, EC 2.7.1.74). Catalysed by deoxyadenosine/deoxycytidine kinase: BD94_2664.
- dCMP <=> dCDP. ATP + dCMP <=> ADP + dCDP (R01665, EC 2.7.4.25). Catalysed by CMP/dCMP kinase: BD94_0834.
- Deoxycytidine => Deoxyuridine. Deoxycytidine + H2O <=> Deoxyuridine + Ammonia (R02485, EC 3.5.4.5). Catalysed by cytidine deaminase: BD94_2175, BD94_2827.
- dTMP => Thymidine. dTMP + H2O <=> Thymidine + Orthophosphate (R01569, EC 3.1.3.5). Catalysed by 5'-nucleotidase: BD94_0692; 5'/3'-nucleotidase: BD94_0010.
- dTTP => dTMP. dTTP + H2O <=> dTMP + Diphosphate (R11323, EC 3.6.1.-). Catalysed by nucleoside triphosphate pyrophosphatase: BD94_4062.
- Adenosine <=> Adenine. Adenosine + Orthophosphate <=> Adenine + alpha-D-Ribose 1-phosphate (R01561, EC 2.4.2.1). Catalysed by purine-nucleoside phosphorylase: BD94_0690.
- Xanthine => Xanthosine 5'-phosphate. Xanthosine 5'-phosphate + Diphosphate <=> Xanthine + 5-Phospho-alpha-D-ribose 1-diphosphate (R02142, EC 2.4.2.8). Catalysed by hypoxanthine phosphoribosyltransferase: BD94_1425.
- Xanthosine 5'-phosphate => Xanthosine. Xanthosine 5'-phosphate + H2O <=> Xanthosine + Orthophosphate (R02719, EC 3.1.3.5). Catalysed by 5'-nucleotidase: BD94_0692; 5'/3'-nucleotidase: BD94_0010.
- Xanthosine <=> Xanthine. Xanthosine + Orthophosphate <=> Xanthine + alpha-D-Ribose 1-phosphate (R02297, EC 2.4.2.1). Catalysed by purine-nucleoside phosphorylase: BD94_0690.
- UTP => UMP. UTP + H2O <=> UMP + Diphosphate (R00662, EC 3.6.1.-). Catalysed by nucleoside triphosphate pyrophosphatase: BD94_4062.
- CTP => CMP. CTP + H2O <=> CMP + Diphosphate (R00515, EC 3.6.1.-). Catalysed by nucleoside triphosphate pyrophosphatase: BD94_4062.
- XTP => Xanthosine 5'-phosphate. XTP + H2O <=> Xanthosine 5'-phosphate + Diphosphate (R02720, EC 3.6.1.66). Catalysed by XTP/dITP diphosphohydrolase: BD94_2207.
- dIDP <=> dITP. ATP + dIDP <=> ADP + dITP (R03530, EC 2.7.4.6). Catalysed by nucleoside-diphosphate kinase: BD94_2263.
- dITP => 2'-Deoxyinosine 5'-phosphate. dITP + H2O <=> 2'-Deoxyinosine 5'-phosphate + Diphosphate (R03531, EC 3.6.1.66). Catalysed by XTP/dITP diphosphohydrolase: BD94_2207.
- 2'-Deoxyinosine 5'-phosphate => Deoxyinosine. 2'-Deoxyinosine 5'-phosphate + H2O <=> Deoxyinosine + Orthophosphate (R12958, EC 3.1.3.5). Catalysed by 5'-nucleotidase: BD94_0692; 5'/3'-nucleotidase: BD94_0010.
- Deoxyinosine <=> Hypoxanthine. Deoxyinosine + Orthophosphate <=> Hypoxanthine + 2-Deoxy-D-ribose 1-phosphate (R02748, EC 2.4.2.1). Catalysed by purine-nucleoside phosphorylase: BD94_0690.
- IDP <=> ITP. ATP + IDP <=> ADP + ITP (R00722, EC 2.7.4.6). Catalysed by nucleoside-diphosphate kinase: BD94_2263.
- dAMP <=> dADP. ATP + dAMP <=> ADP + dADP (R01547, EC 2.7.4.3). Catalysed by adenylate kinase: BD94_1426.
- dAMP => Deoxyadenosine. dAMP + H2O <=> Deoxyadenosine + Orthophosphate (R02088, EC 3.1.3.5). Catalysed by 5'-nucleotidase: BD94_0692; 5'/3'-nucleotidase: BD94_0010.
- Deoxyadenosine => dAMP. ATP + Deoxyadenosine <=> ADP + dAMP (R02089, EC 2.7.1.76). Catalysed by deoxyadenosine/deoxycytidine kinase: BD94_2664.
- Deoxyadenosine => Deoxyinosine. Deoxyadenosine + H2O <=> Deoxyinosine + Ammonia (R02556, EC 3.5.4.4). Catalysed by adenosine deaminase CECR1: BD94_1777.
- Deoxyadenosine <=> Adenine. Deoxyadenosine + Orthophosphate <=> Adenine + 2-Deoxy-D-ribose 1-phosphate (R02557, EC 2.4.2.1). Catalysed by purine-nucleoside phosphorylase: BD94_0690.

## Modules complete in this genome
- Adenine ribonucleotide biosynthesis, IMP => ADP,ATP (M00049)
- Guanine ribonucleotide biosynthesis, IMP => GDP,GTP (M00050)
- Pyrimidine ribonucleotide biosynthesis, UMP => UDP/UTP,CDP/CTP (M00052)
- Deoxyribonucleotide biosynthesis, ADP/GDP/CDP/UDP => dATP/dGTP/dCTP/dUTP (M00053)
